Carotenoid biosynthesis in Myxococcus stipitatus (strain DSM 14675 / JCM 12634 / Mx s8)
Subsystem of Path2Models BMID000000142476, a genome-scale metabolic model of Myxococcus stipitatus (strain DSM 14675 / JCM 12634 / Mx s8). It holds 15 reactions and 5 genes.
The model assigns no subsystems; reactions are grouped by the KEGG pathway of their KEGG reaction, so a group may be only a fragment of its pathway. Arrows are two-way because the pipeline did not curate directions.

- H2O + 3,4-Dihydroanhydrorhodovibrin ⇌ 3',4'-Dihydrorhodovibrin in the intracellular. lycopene hydro-lyase (1-hydroxy-1,2-dihydrolycopene-forming) (EC 4.2.1.131), encoded by MYSTI_00908. KEGG R07528.
- H2O + anhydrorhodovibrin ⇌ rhodovibrin in the intracellular. lycopene hydro-lyase (1-hydroxy-1,2-dihydrolycopene-forming) (EC 4.2.1.131), encoded by MYSTI_00908. KEGG R07522.
- H2O + lycopene ⇌ rhodopin in the intracellular. lycopene hydro-lyase (1-hydroxy-1,2-dihydrolycopene-forming) (EC 4.2.1.131), encoded by MYSTI_00908. KEGG R07519.
- gamma-carotene + H2O ⇌ 1'-Hydroxy-gamma-carotene in the intracellular. lycopene hydro-lyase (1-hydroxy-1,2-dihydrolycopene-forming) (EC 4.2.1.131), encoded by MYSTI_00908. KEGG R07516.
- H2O + spheroiden-2-one ⇌ Hydroxyspheroidenone in the intracellular. lycopene hydro-lyase (1-hydroxy-1,2-dihydrolycopene-forming) (EC 4.2.1.131), encoded by MYSTI_00908. KEGG R07539.
- H2O + spheroidene ⇌ Hydroxyspheroidene in the intracellular. lycopene hydro-lyase (1-hydroxy-1,2-dihydrolycopene-forming) (EC 4.2.1.131), encoded by MYSTI_00908. KEGG R07536.
- H2O + Chlorobactene ⇌ Hydroxychlorobactene in the intracellular. lycopene hydro-lyase (1-hydroxy-1,2-dihydrolycopene-forming) (EC 4.2.1.131), encoded by MYSTI_00908. KEGG R07543.
- 2 Geranylgeranyl diphosphate ⇌ diphosphate(3-) + (1R,2R,3R)-prephytoene diphosphate in the intracellular. Geranylgeranyl-diphosphate:geranylgeranyl-diphosphate geranylgeranyltransferase (EC 2.5.1.32, 2.5.1.99), encoded by MYSTI_00906. KEGG R02065.
- diphosphate(3-) + 15-cis-phytoene ⇌ (1R,2R,3R)-prephytoene diphosphate in the intracellular. prephytoene diphosphate:geranylgeranyl-diphosphate geranylgeranyltransferase (EC 2.5.1.32), encoded by MYSTI_00906. KEGG R04218.
- diphosphate(3-) + all-trans-phytoene ⇌ (1R,2R,3R)-prephytoene diphosphate in the intracellular. prephytoene diphosphate:geranylgeranyl-diphosphate geranylgeranyltransferase (EC 2.5.1.32, 2.5.1.99), encoded by MYSTI_00906. KEGG R07270.
- H2O + neurosporene ⇌ 1-hydroxyneurosporene in the intracellular. lycopene hydro-lyase (1-hydroxy-1,2-dihydrolycopene-forming) (EC 4.2.1.131), encoded by MYSTI_00908. KEGG R07532.
- 15-cis-phytoene + an oxidized electron acceptor ⇌ all-trans-phytofluene + AH2 in the intracellular. 15-cis-phytoene:acceptor oxidoreductase (EC 1.3.99.-, 1.3.99.28, 1.3.99.29, 1.3.99.30, 1.3.99.31), encoded by MYSTI_00905 or MYSTI_03876 or MYSTI_07549. KEGG R09692.
- all-trans-zeta-carotene + AH2 ⇌ all-trans-phytofluene + an oxidized electron acceptor in the intracellular. 15-cis-phytoene:acceptor oxidoreductase (EC 1.3.5.5, 1.3.99.-, 1.3.99.28, 1.3.99.29, 1.3.99.30, 1.3.99.31), encoded by MYSTI_00905 or MYSTI_03876 or MYSTI_07549. KEGG R04787.
- 2 H2O + lycopene + an oxidized electron acceptor ⇌ AH2 + dioxygen + neurosporene in the intracellular. Neurosporene, hydrogen-donor:oxygen oxidoreductase (EC 1.3.5.6, 1.3.99.26, 1.3.99.30, 1.3.99.31), encoded by MYSTI_00905 or MYSTI_03876 or MYSTI_07549. KEGG R04800.
- 2 H2O + an oxidized electron acceptor + neurosporene ⇌ all-trans-zeta-carotene + AH2 + dioxygen in the intracellular. zeta-Carotene, hydrogen-donor:oxygen oxidoreductase (EC 1.3.5.6, 1.3.99.26, 1.3.99.28, 1.3.99.30, 1.3.99.31), encoded by MYSTI_00905 or MYSTI_03876 or MYSTI_07549. KEGG R04798.